AGORA2 Staphylococcus aureus M1103: Aminosugar metabolism
Organism: Staphylococcus aureus M1103
13 reactions and 16 genes.

1. N-Acetylneuraminate lyase, EC 4.1.3.3
   N-acetylneuraminate → N-acetyl-D-mannosamine + Pyruvate  (cytosol)
   Genes: U5S_RS09525

2. N-Acetyl-D-Mannosamine Kinase, EC 2.7.1.60
   N-acetyl-D-mannosamine + ATP → N-acetyl-D-mannosamine 6-phosphate(2-) + ADP + H+  (cytosol)
   Genes: U5S_RS09530

3. N-acetylmannosamine 6-phosphate epimerase, EC 5.1.3.9
   N-acetyl-D-mannosamine 6-phosphate(2-) ⇌ N-acetyl-D-glucosamine 6-phosphate(2-)  (cytosol)
   Genes: U5S_RS09540

4. N-Acetylglucosamine-6-Phosphate Deacetylase, EC 3.5.1.25
   N-acetyl-D-glucosamine 6-phosphate(2-) + H2O → Acetate + D-Glucosamine 6-phosphate  (cytosol)
   Genes: U5S_RS11400

5. Glucosamine-6-Phosphate Deaminase, EC 3.5.99.6
   D-Glucosamine 6-phosphate + H2O → D-Fructose 6-phosphate + Ammonium  (cytosol)
   Genes: U5S_RS10760

6. Glutamine-Fructose-6-Phosphate Transaminase, EC 2.6.1.16
   D-Fructose 6-phosphate + L-glutamine → D-Glucosamine 6-phosphate + L-glutamate  (cytosol)
   Genes: 1158469.3.238.peg

7. UDP-N-acetyl-D-glucosamine 2-epimerase (Hydrolysis), EC 3.2.1.183, 5.1.3.14, 5.1.3.7
   H2O + UDP-N-acetyl-alpha-D-glucosamine(2-) ⇌ N-acetyl-D-mannosamine + H+ + UDP  (cytosol)
   Genes: U5S_RS05085 or U5S_RS08795 or U5S_RS08750

8. UDP-N-Acetylglucosamine Diphosphorylase, EC 2.7.7.23
   N-Acetyl-D-glucosamine 1-phosphate + H+ + UTP → Diphosphate + UDP-N-acetyl-alpha-D-glucosamine(2-)  (cytosol)
   Genes: 1158469.3.1257_5_4.peg

9. UDP-N-acetylglucosamine 2-epimerase, EC 5.1.3.14
   UDP-N-acetyl-alpha-D-glucosamine(2-) ⇌ UDP-N-acetyl-D-mannosamine  (cytosol)
   Genes: U5S_RS05085 or U5S_RS08795 or U5S_RS08750

10. beta-1,4-N-acetylmannosaminyltransferase, EC 2.4.1.187
   UDP-N-acetyl-D-mannosamine + Undecaprenyl diphospho N-acetyl-glucosamine ⇌ N-Acetyl-beta-D-mannosaminyl-1,4-N-acetyl-D- glucosaminyldiphosphoundecaprenol + H+ + UDP  (cytosol)
   Genes: U5S_RS11080

11. UDP-N-acetyl-D-mannosamine oxidoreductase, EC 1.1.1.336
   H2O + 2 NAD+ + UDP-N-acetyl-D-mannosamine → 3 H+ + 2 NADH + UDP-N-acetyl-D-mannosaminouronate  (cytosol)
   Genes: U5S_RS08790

12. UDP-N-Acetylglucosamine 4-Epimerase, EC 5.1.3.7
   UDP-N-acetyl-alpha-D-glucosamine(2-) ⇌ UDP-N-acetyl-D-galactosamine(2-)  (cytosol)
   Genes: U5S_RS08785 or U5S_RS08610

13. UDP-N-acetylglucosamine 1-carboxyvinyltransferase (EC 2.5.1.7)
   Phosphoenolpyruvate + UDP-N-acetyl-alpha-D-glucosamine(2-) ⇌ phosphate + UDP-N-acetyl-3-O-(1-carboxyvinyl)-D-glucosamine  (cytosol)
   Genes: U5S_RS05030 or U5S_RS05150

Genes: U5S_RS09525, U5S_RS11400, U5S_RS09540, U5S_RS09530, U5S_RS10760, 1158469.3.238.peg, U5S_RS11080, U5S_RS08790, U5S_RS05085, U5S_RS08795, U5S_RS08750, U5S_RS08785, U5S_RS08610, U5S_RS05030, U5S_RS05150, 1158469.3.1257_5_4.peg